I49 (AGStecher/OMM12-Resource): icosapentaenoate biosynthesis III (8-desaturase, mammals)
Organism: Limosilactobacillus reuteri
33 reactions and 1 gene.

reaction | equation | compartment | EC | gene rule | PMID
Butanoate:CoA ligase (AMP-forming) | ATP + CoA + Butyrate → PPi + H+ + AMP + Butyryl-CoA | cytosol | 6.2.1.2, 6.2.1.3 | QQR14803_1 | -
Palmitate:CoA ligase (AMP-forming) | ATP + CoA + Palmitate → PPi + H+ + AMP + Palmitoyl-CoA | cytosol | 6.2.1.2, 6.2.1.3 | QQR14803_1 | -
FACOAL140(ISO) | ATP + CoA + fa1 → PPi + AMP + fa1coa | cytosol | 6.2.1.2, 6.2.1.3 | QQR14803_1 | -
FACOAL150(anteiso) | ATP + CoA + fa4 → PPi + AMP + fa4coa | cytosol | 6.2.1.2, 6.2.1.3 | QQR14803_1 | -
FACOAL150(ISO) | ATP + CoA + fa3 → PPi + AMP + fa3coa | cytosol | 6.2.1.2, 6.2.1.3 | QQR14803_1 | -
FACOAL160(ISO) | ATP + CoA + fa6 → PPi + AMP + fa6coa | cytosol | 6.2.1.2, 6.2.1.3 | QQR14803_1 | -
FACOAL170(anteiso) | ATP + CoA + fa12 → PPi + AMP + fa12coa | cytosol | 6.2.1.2, 6.2.1.3 | QQR14803_1 | -
FACOAL170(ISO) | ATP + CoA + fa11 → PPi + AMP + fa11coa | cytosol | 6.2.1.2, 6.2.1.3 | QQR14803_1 | -
acyl-coenzyme A ligase | ATP + CoA + Myristic acid → PPi + H+ + AMP + Myristoyl-CoA | cytosol | 6.2.1.2, 6.2.1.3 | QQR14803_1 | -
fatty-acid-CoA ligase (decanoate transport via vectoral Co-A coupling) | ATP [cytosol] + CoA [cytosol] + H+ [extracellular space] + Decanoate [extracellular space] → PPi [cytosol] + 2 H+ [cytosol] + AMP [cytosol] + Decanoyl-CoA [cytosol] | several | 6.2.1.2, 6.2.1.3 | QQR14803_1 | -
fatty-acid-CoA ligase (dodecanoate transport via vectoral Co-A coupling) | ATP [cytosol] + CoA [cytosol] + H+ [extracellular space] + ddca [extracellular space] → PPi [cytosol] + 2 H+ [cytosol] + AMP [cytosol] + Lauroyl-CoA [cytosol] | several | 6.2.1.2, 6.2.1.3 | QQR14803_1 | -
fatty-acid-CoA ligase (tetradecanoate transport via vectoral Co-A coupling) | ATP [cytosol] + CoA [cytosol] + H+ [extracellular space] + Myristic acid [extracellular space] → PPi [cytosol] + 2 H+ [cytosol] + AMP [cytosol] + Myristoyl-CoA [cytosol] | several | 6.2.1.2, 6.2.1.3 | QQR14803_1 | -
fatty-acid-CoA ligase (tetradecenoate transport via vectoral Co-A coupling) | ATP [cytosol] + CoA [cytosol] + H+ [extracellular space] + tetradecenoate [extracellular space] → PPi [cytosol] + H+ [cytosol] + AMP [cytosol] + Tetradecenoyl-CoA [cytosol] | several | 6.2.1.2, 6.2.1.3 | QQR14803_1 | -
fatty-acid-CoA ligase (hexadecanoate transport via vectoral Co-A coupling) | ATP [cytosol] + CoA [cytosol] + H+ [extracellular space] + Palmitate [extracellular space] → PPi [cytosol] + 2 H+ [cytosol] + AMP [cytosol] + Palmitoyl-CoA [cytosol] | several | 6.2.1.2, 6.2.1.3 | QQR14803_1 | -
fatty-acid-CoA ligase (hexadecenoate transport via vectoral Co-A coupling) | ATP [cytosol] + CoA [cytosol] + H+ [extracellular space] + hexadecenoate [extracellular space] → PPi [cytosol] + H+ [cytosol] + AMP [cytosol] + Hexadecenoyl-CoA [cytosol] | several | 6.2.1.2, 6.2.1.3 | QQR14803_1 | -
fatty-acid-CoA ligase (octadecanoate transport via vectoral Co-A coupling) | ATP [cytosol] + CoA [cytosol] + H+ [extracellular space] + ocdca [extracellular space] → PPi [cytosol] + 2 H+ [cytosol] + AMP [cytosol] + strcoa [cytosol] | several | 6.2.1.2, 6.2.1.3 | QQR14803_1 | -
fatty-acid-CoA ligase (octadecenoate transport via vectoral Co-A coupling) | ATP [cytosol] + CoA [cytosol] + H+ [extracellular space] + octadecenoate [extracellular space] → PPi [cytosol] + H+ [cytosol] + AMP [cytosol] + Octadecenoyl-CoA [cytosol] | several | 6.2.1.2, 6.2.1.3 | QQR14803_1 | -
fatty-acid-CoA ligase (hexanoate transport via vectoral Co-A coupling) | ATP [cytosol] + CoA [cytosol] + H+ [extracellular space] + Hexanoate [extracellular space] → PPi [cytosol] + 2 H+ [cytosol] + AMP [cytosol] + Hexanoyl-CoA [cytosol] | several | 6.2.1.2, 6.2.1.3 | QQR14803_1 | -
fatty-acid-CoA ligase (octanoate transport via vectoral Co-A coupling) | ATP [cytosol] + CoA [cytosol] + H+ [extracellular space] + octanoate [extracellular space] → PPi [cytosol] + 2 H+ [cytosol] + AMP [cytosol] + Octanoyl-CoA [cytosol] | several | 6.2.1.2, 6.2.1.3 | QQR14803_1 | -
octanoyl-CoA ligase | ATP + CoA + octanoate → PPi + H+ + AMP + Octanoyl-CoA | cytosol | 6.2.1.2, 6.2.1.3 | QQR14803_1 | -
fatty-acid--CoA ligase (octadecynoate) | ATP + CoA + octadecynoate → PPi + AMP + Octadecynoyl-CoA | cytosol | 6.2.1.2, 6.2.1.3 | QQR14803_1 | -
acyl-coenzyme A ligase | ATP + CoA + ocdca → PPi + H+ + AMP + strcoa | cytosol | 6.2.1.2, 6.2.1.3 | QQR14803_1 | -
acyl-coenzyme A ligase | ATP + CoA + ddca → PPi + H+ + AMP + Lauroyl-CoA | cytosol | 6.2.1.2, 6.2.1.3 | QQR14803_1 | -
fatty-acid--CoA ligase (decanoate), peroxisomal | ATP + CoA + Decanoate → PPi + H+ + AMP + Decanoyl-CoA | cytosol | 6.2.1.2, 6.2.1.3 | QQR14803_1 | -
fatty-acid--CoA ligase (Iso-C16:1) | ATP + CoA + Fatty acid (Iso-C16:1) ⇌ PPi + H+ + AMP + Iso-C16:1 CoA | cytosol | 6.2.1.2, 6.2.1.3 | QQR14803_1 | -
fatty-acid--CoA ligase (anteiso-C17:1) | ATP + CoA + Fatty acid (Anteiso-C17:1) ⇌ PPi + H+ + AMP + Anteiso-C17:1 CoA | cytosol | 6.2.1.2, 6.2.1.3 | QQR14803_1 | -
fatty-acid--CoA ligase (Iso-C17:1) | ATP + CoA + Fatty acid (Iso-C17:1) ⇌ PPi + H+ + AMP + Iso-C17:1 CoA | cytosol | 6.2.1.2, 6.2.1.3 | QQR14803_1 | -
fatty-acid--CoA ligase (Iso-C14:0) | ATP + CoA + fa1 → PPi + AMP + Iso-C14:0 CoA | cytosol | 6.2.1.2, 6.2.1.3 | QQR14803_1 | -
fatty-acid--CoA ligase (anteiso-C15:0) | ATP + CoA + fa4 → PPi + AMP + Anteiso-C15:0 CoA | cytosol | 6.2.1.2, 6.2.1.3 | QQR14803_1 | -
fatty-acid--CoA ligase (Iso-C15:0) | ATP + CoA + fa3 → PPi + AMP + Iso-C15:0 CoA | cytosol | 6.2.1.2, 6.2.1.3 | QQR14803_1 | -
fatty-acid--CoA ligase (Iso-C16:0) | ATP + CoA + fa6 → PPi + AMP + Iso-C16:0 CoA | cytosol | 6.2.1.2, 6.2.1.3 | QQR14803_1 | -
fatty-acid--CoA ligase (Iso-C17:0) | ATP + CoA + fa11 → PPi + AMP + Iso-C17:0 CoA | cytosol | 6.2.1.2, 6.2.1.3 | QQR14803_1 | -
acyl coa transferase (c18:1(c9)) | ATP + CoA + Oleate → PPi + H+ + AMP + cis-octadec-9-enoyl-coa | cytosol | 6.2.1.2, 6.2.1.3 | QQR14803_1 | -